AGORA2 Bradyrhizobium yuanmingense CCBAU 25021: Nucleotide interconversion
Organism: Bradyrhizobium yuanmingense CCBAU 25021
37 reactions and 64 genes.

1. adenine deaminase (ADD), EC 3.5.4.2
   Adenine + H2O + H+ -> Hypoxanthine + Ammonium  (cytosol)
   Genes: IC68_RS09525

2. hypoxanthine dehydrogenase (HXAND), EC 1.17.1.4
   H2O + Hypoxanthine + NAD+ -> H+ + NADH + Xanthine  (cytosol)
   Genes: (IC68_RS21755 or IC68_RS12970 or IC68_RS09600 or IC68_RS14240) or IC68_RS29250 or IC68_RS29255 or IC68_RS29250

3. Adenylate Kinase (ADK1), EC 2.7.4.3
   AMP + ATP <-> 2 ADP  (cytosol)
   Genes: IC68_RS24450

4. adenylate kinase (Inorganic triphosphate) (ADK2), EC 2.7.4.3
   AMP + triphosphate(5-) <-> ADP + Diphosphate  (cytosol)
   Genes: IC68_RS24450

5. Adenylate Cyclase (ADNCYC), EC 4.6.1.1
   ATP -> 3,5-cyclic AMP(1-) + Diphosphate  (cytosol)
   Genes: (IC68_RS26120 or IC68_RS29425 or IC68_RS28670 or IC68_RS20950 or IC68_RS03035 or IC68_RS17430 or IC68_RS21535 or IC68_RS02690 or IC68_RS26110 or IC68_RS17055 or IC68_RS29430 or IC68_RS21575 or IC68_RS25145 or IC68_RS12180 or IC68_RS17085 or IC68_RS29725 or IC68_RS07415 or IC68_RS00550 or IC68_RS23255 or IC68_RS33325 or IC68_RS21560 or IC68_RS04320 or IC68_RS38135 or IC68_RS28580 or IC68_RS21665 or IC68_RS02965 or IC68_RS25185 or IC68_RS35520 or IC68_RS19290 or IC68_RS02585 or IC68_RS12105 or IC68_RS18250 or IC68_RS18190 or IC68_RS33360 or IC68_RS20645 or IC68_RS00170 or IC68_RS31295) or (IC68_RS03035 or IC68_RS26120 or IC68_RS29425 or IC68_RS28670 or IC68_RS20950 or IC68_RS26110 or IC68_RS21535 or IC68_RS17430 or IC68_RS02690 or IC68_RS25145 or IC68_RS12180 or IC68_RS17055 or IC68_RS29430 or IC68_RS21575 or IC68_RS23255 or IC68_RS00550 or IC68_RS07415 or IC68_RS29725 or IC68_RS17085 or IC68_RS33325 or IC68_RS02965 or IC68_RS28580 or IC68_RS21665 or IC68_RS21560 or IC68_RS04320 or IC68_RS38135 or IC68_RS20645 or IC68_RS33360 or IC68_RS18250 or IC68_RS12105 or IC68_RS18190 or IC68_RS02585 or IC68_RS35520 or IC68_RS25185 or IC68_RS19290 or IC68_RS31295 or IC68_RS00170)

6. Adenosine Kinase (ADNK1), EC 2.7.1.20, 2.7.1.74
   Adenosine + ATP -> ADP + AMP + H+  (cytosol)

7. Adenylosuccinate Synthase (ADSS), EC 6.3.4.4
   L-aspartate + GTP + IMP -> N6-(1,2-Dicarboxyethyl)-AMP + GDP + 2 H+ + phosphate  (cytosol)
   Genes: IC68_RS04695

8. 3, 5-Bisphosphate Nucleotidase (BPNT), EC 3.1.3.7, 3.1.3.97
   H2O + adenosine 3,5-bismonophosphate(4-) -> AMP + phosphate  (cytosol)
   Genes: IC68_RS28630

9. Cytidylate Kinase (CMP) (CYTK1), EC 2.7.4.14, 2.7.4.25
   ATP + CMP <-> ADP + CDP  (cytosol)
   Genes: IC68_RS13050

10. Nucleoside-Diphosphate Kinase (ATP:CDP) (NDPK3), EC 2.7.4.6
   ATP + CDP <-> ADP + CTP  (cytosol)
   Genes: IC68_RS06690

11. dCTP deaminase (DCTPD2), EC 3.5.4.13
   CTP + H2O + H+ -> Ammonium + UTP  (cytosol)
   Genes: IC68_RS00670

12. CTP Synthase (NH3) (CTPS1), EC 6.3.4.2
   ATP + Ammonium + UTP -> ADP + CTP + 2 H+ + phosphate  (cytosol)
   Genes: IC68_RS15960

13. ribonucleoside-triphosphate reductase (CTP) (RNTR3), EC 1.17.4.2
   CTP + Reduced thioredoxin -> dCTP + H2O + Oxidized thioredoxin  (cytosol)

14. dCTP deaminase (DCTPD), EC 3.5.4.13
   dCTP + H2O + H+ -> dUTP + Ammonium  (cytosol)
   Genes: IC68_RS00670

15. Nucleoside-Diphosphate Kinase (ATP:dUDP) (NDPK6), EC 2.7.4.6
   ATP + dUDP <-> ADP + dUTP  (cytosol)
   Genes: IC68_RS06690

16. Nucleoside-Diphosphate Kinase (ATP:dCDP) (NDPK7), EC 2.7.4.6
   ATP + dCDP <-> ADP + dCTP  (cytosol)
   Genes: IC68_RS06690

17. Nucleoside-Diphosphate Kinase (ATP:UDP) (NDPK2), EC 2.7.4.6
   ATP + UDP <-> ADP + UTP  (cytosol)
   Genes: IC68_RS06690

18. Cytidylate Kinase (dCMP) (CYTK2), EC 2.7.4.13, 2.7.4.14, 2.7.4.25
   ATP + dCMP <-> ADP + dCDP  (cytosol)
   Genes: IC68_RS13050

19. Guanylate Kinase (GMP:ATP) (GK1), EC 2.7.4.8
   ATP + GMP <-> ADP + GDP  (cytosol)
   Genes: IC68_RS22220 or IC68_RS06560

20. IMP Dehydrogenase (IMPD), EC 1.1.1.205
   H2O + IMP + NAD+ -> H+ + NADH + Xanthosine 5-phosphate  (cytosol)
   Genes: IC68_RS06025 or IC68_RS26590

21. Nucleoside-Diphosphate Kinase (ATP:GDP) (NDPK1), EC 2.7.4.6
   ATP + GDP <-> ADP + GTP  (cytosol)
   Genes: IC68_RS06690

22. guanosine-3,5-bis(diphosphate) 3-diphosphatase (PPGPPDP), EC 3.1.7.2
   H2O + Guanosine 3,5-bis(diphosphate) -> GDP + Diphosphate  (cytosol)
   Genes: IC68_RS17170

23. ribonucleoside-triphosphate reductase (ATP) (RNTR1), EC 1.17.4.2
   ATP + Reduced thioredoxin -> dATP + H2O + Oxidized thioredoxin  (cytosol)

24. guanylate kinase (GMPdATP) (GK2), EC 2.7.4.8
   dATP + GMP <-> dADP + GDP  (cytosol)
   Genes: IC68_RS22220 or IC68_RS06560

25. Nucleoside-Diphosphate Kinase (ATP:dADP) (NDPK8), EC 2.7.4.6
   ATP + dADP <-> ADP + dATP  (cytosol)
   Genes: IC68_RS06690

26. ATP:AMP Phosphotransferase Ec:2.7.4.11 (r0345)
   ATP + dAMP(2-) <-> ADP + dADP  (cytosol)
   Genes: IC68_RS24450

27. Sulfate Adenylyltransferase (SADT), EC 2.7.7.4
   ATP + H+ + sulfate -> 5-adenylyl sulfate(2-) + Diphosphate  (cytosol)
   Genes: (IC68_RS03580 or IC68_RS12220 or IC68_RS33675) or (IC68_RS33670 or IC68_RS03575)

28. Adenylyl-Sulfate Kinase (ADSK), EC 2.7.1.25
   5-adenylyl sulfate(2-) + ATP -> ADP + H+ + Phosphoadenosine phosphosulfate  (cytosol)
   Genes: IC68_RS03575 or IC68_RS33670

29. Thymidylate Synthase (TMDS), EC 2.1.1.45
   dUMP + 5,10-Methylenetetrahydrofolate -> 7,8-Dihydrofolate + dTMP  (cytosol)
   Genes: IC68_RS15260

30. DTMP Kinase (DTMPK), EC 2.7.4.12, 2.7.4.13, 2.7.4.9
   ATP + dTMP -> ADP + dTDP  (cytosol)
   Genes: IC68_RS28795 or IC68_RS35045

31. Nucleoside-Diphosphate Kinase (ATP:dTDP) (NDPK4), EC 2.7.4.6
   ATP + dTDP <-> ADP + dTTP  (cytosol)
   Genes: IC68_RS06690

32. UMP Kinase (UMPK), EC 2.7.4.14, 2.7.4.22, 2.7.4.4
   ATP + UMP <-> ADP + UDP  (cytosol)

33. ATP:Deoxyguanosine 5-Phosphotransferase (r0456), EC 2.7.1.113
   ATP + Deoxyguanosine -> ADP + dGMP + H+  (cytosol)

34. Deoxyguanylate Kinase (dGMP:ATP) (DGK1), EC 2.7.4.12, 2.7.4.13, 2.7.4.8
   ATP + dGMP <-> ADP + dGDP  (cytosol)
   Genes: IC68_RS22220 or IC68_RS06560

35. Nucleoside-Diphosphate Kinase (ATP:dGDP) (NDPK5), EC 2.7.4.6
   ATP + dGDP <-> ADP + dGTP  (cytosol)
   Genes: IC68_RS06690

36. ITPcytidine 5-phosphotransferase (CYTDK3), EC 2.7.4.14
   Cytidine + ITP(3-) -> CMP + H+ + IDP(3-)  (cytosol)
   Genes: IC68_RS13050

37. Nucleoside-Diphosphate Kinase (ATP:IDP) (NDPK9), EC 2.7.4.6
   ATP + IDP(3-) <-> ADP + ITP(3-)  (cytosol)
   Genes: IC68_RS06690